Generated by homology with MetaCyc database (JunGeng/Microbiota-D3): UDP-N-acetylmuramoyl-pentapeptide biosynthesis I (meso-diaminopimelate containing)
Organism: an organism or community that the file does not name
7 reactions and 7 genes.

- L-glutamate ⇌ D-glutamate in the system. glutamate racemase (EC 5.1.1.3), encoded by WP_039909910.1. Rhea 12816; KEGG R00260.
- ATP + UDP-N-acetyl-alpha-D-muramoyl-L-alanine + D-glutamate → ADP + H+ + phosphate + UDP-N-acetyl-alpha-D-muramoyl-L-alanyl-D-glutamate in the system. UDP-N-acetylmuramoylalanine--D-glutamate ligase;UDP-N-acetylmuramoyl-L-alaninemdashD-glutamate ligase (EC 6.3.2.9), encoded by WP_004605062.1. Rhea 16430; KEGG R02783.
- ATP + meso-diaminopimelate + UDP-N-acetyl-alpha-D-muramoyl-L-alanyl-D-glutamate → ADP + H+ + phosphate + UDP-N-acetyl-alpha-D-muramoyl-L-alanyl-gamma-D-glutamyl-meso-2,6-diaminopimelate in the system. UDP-N-acetylmuramoyl-L-alanyl-D-glutamatemdash2,6-diaminopimelate ligase;UDP-N-acetylmuramoyl-L-alanyl-D-glutamate--2,6-diaminopimelate ligase (EC 6.3.2.13), encoded by WP_039909361.1. Rhea 23677; KEGG R02788.
- ATP + 2 D-alanine → ADP + D-alanyl-D-alanine + H+ + phosphate in the system. D-alanine-D-alanine ligase;D-alaninemdashD-alanine ligase;D-alanine--D-alanine ligase;D-alanine:D-alanine ligase (EC 6.3.2.4), encoded by WP_004607871.1. Rhea 11224; KEGG R01150.
- phosphoenolpyruvate + UDP-N-acetyl-alpha-D-glucosamine → phosphate + UDP-N-acetyl-alpha-D-glucosamine-enolpyruvate in the system. UDP-N-acetylglucosamine 1-carboxyvinyltransferase;UDP-N-acetylglucosamine enolpyruvyl transferase (EC 2.5.1.7), encoded by WP_004606517.1. Rhea 18682; KEGG R00660.
- NADPH + H+ + UDP-N-acetyl-alpha-D-glucosamine-enolpyruvate → NADP+ + UDP-N-acetyl-alpha-D-muramate in the system. UDP-N-acetylenolpyruvylglucosamine reductase;UDP-N-acetylenolpyruvoylglucosamine reductase (EC 1.3.1.98), encoded by WP_009248248.1. Rhea 12250; KEGG R03192.
- ATP + L-alanine + UDP-N-acetyl-alpha-D-muramate → ADP + UDP-N-acetyl-alpha-D-muramoyl-L-alanine + H+ + phosphate in the system. UDP-N-acetylmuramatemdashL-alanine ligase;UDP-N-acetylmuramate--L-alanine ligase;UDP-N-acetylmuramoyl--L-alanine ligase (EC 6.3.2.8), encoded by WP_009248924.1. Rhea 23373; KEGG R03193.

Genes: WP_039909910.1, WP_004607871.1, WP_009248248.1, WP_004606517.1, WP_039909361.1, WP_004605062.1, WP_009248924.1